AGORA2 Shigella flexneri 5 str 8401: Fructose and mannose metabolism
Organism: Shigella flexneri 5 str 8401
14 reactions and 14 genes.

reaction | equation | compartment | EC | gene rule | PMID
D-Fructose 1-Phosphate D-Glyceraldehyde-3-Phosphate-Lyase | D-Fructose 1-phosphate <-> Dihydroxyacetone phosphate + D-Glyceraldehyde | cytosol | 4.1.2.13 | SFV_RS16475 | -
L-fuculose 1-phosphate aldolase | L-Fuculose 1-phosphate <-> Dihydroxyacetone phosphate + (S)-lactaldehyde | cytosol | 4.1.2.17 | SFV_RS15985 | -
L-fucose isomerase | L-fucose <-> L-fuculose | cytosol | 5.3.1.25 | SFV_RS15995 | -
Hexokinase (D-Fructose:ATP) | ATP + D-Fructose -> ADP + D-Fructose 6-phosphate + H+ | cytosol | 2.7.1.1, 2.7.1.4 | - | -
mannitol-1-phosphate 5-dehydrogenase | D-Mannitol 1-phosphate + NAD+ <-> D-Fructose 6-phosphate + H+ + NADH | cytosol | 1.1.1.17 | SFV_RS21705 | -
Mannose-6-Phosphate Isomerase | D-Mannose 6-phosphate <-> D-Fructose 6-phosphate | cytosol | 5.3.1.8 | SFV_RS09115 or SFV_RS11830 | -
sorbitol-6-phosphate dehydrogenase | NAD+ + D-Sorbitol 6-phosphate <-> D-Fructose 6-phosphate + H+ + NADH | cytosol | 1.1.1.140 | SFV_RS15575 or SFV_RS22550 | -
Mannose-1-Phosphate Guanylyltransferase (GDP) | GDP + H+ + D-Mannose 1-phosphate -> GDP-alpha-D-mannose(2-) + phosphate | cytosol | 2.7.7.22 | SFV_RS11830 | -
GDP-D-Mannose Dehydratase | GDP-alpha-D-mannose(2-) -> GDP-4-dehydro-6-deoxy-alpha-D-mannose(2-) + H2O | cytosol | 4.2.1.47 | SFV_RS11850 | -
GDP-L-Fucose Synthase | GDP-4-dehydro-6-deoxy-alpha-D-mannose(2-) + H+ + NADPH -> GDP-L-fucose(2-) + NADP+ | cytosol | 1.1.1.271 | SFV_RS11845 | -
Alpha-galactosidase (EC 3.2.1.22) | H2O + mannotriose (beta-1,4) <-> D-Galactose + Melibiose | cytosol | 3.2.1.22 | SFV_RS22615 | -
L-rhamnose isomerase | L-Rhamnose <-> L-Rhamnulose | cytosol | 5.3.1.14 | SFV_RS19805 | -
rhamnulokinase | ATP + L-Rhamnulose -> ADP + H+ + L-Rhamnulose 1-phosphate | cytosol | 2.7.1.5 | SFV_RS19800 | -
L-sorbose 1-phosphate reductase | NADPH + L-Sorbose 1-phosphate <-> NADP+ + D-Sorbitol 6-phosphate | cytosol | 1.1.1.- | SFV_RS22525 | -